Pathway: Benzoate degradation - Streptococcus constellatus subsp. pharyngis C1050
KEGG pathway scg00362
Organism: Streptococcus constellatus subsp. pharyngis C1050 (Prokaryotes > Bacteria > Bacilli > Streptococcus)
Projected from a reference pathway through KEGG orthologs, so not all of it need apply to this organism.
Class: Metabolism > Xenobiotics biodegradation and metabolism

[Reactions]
2-Hydroxymuconate <=> gamma-Oxalocrotonate (R03966, EC 5.3.2.6). Catalysed by 4-oxalocrotonate tautomerase: xylH (SCI_0912).
Glutaryl-CoA => Crotonoyl-CoA. Glutaryl-CoA + Electron-transferring flavoprotein <=> Crotonoyl-CoA + Reduced electron-transferring flavoprotein + CO2 (R02488, EC 1.3.8.6). Catalysed by glutaryl-CoA dehydrogenase: SCI_0958.
(S)-3-Hydroxybutanoyl-CoA => Acetoacetyl-CoA. (S)-3-Hydroxybutanoyl-CoA + NADP+ <=> Acetoacetyl-CoA + NADPH + H+ (R01976, EC 1.1.1.157). Catalysed by 3-hydroxybutyryl-CoA dehydrogenase: hbd (SCI_0957).
Acetoacetyl-CoA => Acetyl-CoA. 2 Acetyl-CoA <=> CoA + Acetoacetyl-CoA (R00238, EC 2.3.1.9). Catalysed by acetyl-CoA C-acetyltransferase: SCI_0956.
